A KEGG organism pathway
Organism: Escherichia coli K-12 BW2952 (Prokaryotes > Bacteria > Enterobacteria > Escherichia) (part 3 of 3)
Projected from a reference pathway through KEGG orthologs, so not all of it need apply to this organism.

## Further reactions
- N-Methylputrescine <=> 1-Methylpyrrolinium. N-Methylputrescine + Oxygen + H+ <=> 1-Methylpyrrolinium + Hydrogen peroxide + Ammonia (R04027, EC 1.4.3.21). Catalysed by primary-amine oxidase: tynA.
- S-Adenosylmethioninamine + Putrescine <=> Spermidine. S-Adenosylmethioninamine + Putrescine <=> 5'-Methylthioadenosine + Spermidine (R01920, EC 2.5.1.16). Catalysed by spermidine synthase: speE (BWG_0114).
- sn-Glycerol 3-phosphate <=> Glycerone phosphate. sn-Glycerol 3-phosphate + NAD+ <=> Glycerone phosphate + NADH + H+ (R00842, EC 1.1.1.94). Catalysed by glycerol-3-phosphate dehydrogenase (NAD(P)+): gpsA (BWG_3299).
- sn-Glycerol 3-phosphate <=> Glycerone phosphate. sn-Glycerol 3-phosphate + NADP+ <=> Glycerone phosphate + NADPH + H+ (R00844, EC 1.1.1.94). Catalysed by glycerol-3-phosphate dehydrogenase (NAD(P)+): gpsA.
- sn-Glycerol 3-phosphate <=> Glycerone phosphate. sn-Glycerol 3-phosphate + FAD <=> Glycerone phosphate + FADH2 (R00848, EC 1.1.5.3). Catalysed by glycerol-3-phosphate dehydrogenase: glpA (BWG_2013), glpD (BWG_3119); glycerol-3-phosphate dehydrogenase subunit B: glpB (BWG_2014); glycerol-3-phosphate dehydrogenase subunit C: glpC (BWG_2015).
- sn-Glycerol 3-phosphate <=> 1-Acyl-sn-glycerol 3-phosphate. sn-Glycerol 3-phosphate + Acyl-CoA <=> 1-Acyl-sn-glycerol 3-phosphate + CoA (R00851, EC 2.3.1.15). Catalysed by glycerol-3-phosphate O-acyltransferase: plsB (BWG_3754).
- sn-Glycerol 3-phosphate <=> 1-Acyl-sn-glycerol 3-phosphate. Acyl phosphate + sn-Glycerol 3-phosphate <=> 1-Acyl-sn-glycerol 3-phosphate + Orthophosphate (R12241, EC 2.3.1.275). Catalysed by acyl phosphate:glycerol-3-phosphate acyltransferase: ygiH (BWG_2770).
- D-Ribulose 5-phosphate <=> D-Xylulose 5-phosphate (R01529, EC 5.1.3.1). Catalysed by ribulose-phosphate 3-epimerase: rpe (BWG_3077).
- 2-Polyprenyl-6-methoxyphenol <=> 2-Polyprenyl-6-methoxy-1,4-benzoquinone. 2-Polyprenyl-6-methoxyphenol + Oxygen <=> 2-Polyprenyl-6-methoxy-1,4-benzoquinone + H2O (R08773, EC 1.14.13.-). Catalysed by 2-octaprenyl-6-methoxyphenol hydroxylase: ubiH.
- 2-Polyprenyl-6-methoxy-1,4-benzoquinone <=> 2-Polyprenyl-3-methyl-6-methoxy-1,4-benzoquinone. 2-Polyprenyl-6-methoxy-1,4-benzoquinone + S-Adenosyl-L-methionine <=> 2-Polyprenyl-3-methyl-6-methoxy-1,4-benzoquinone + S-Adenosyl-L-homocysteine (R08774). Catalysed by demethylmenaquinone methyltransferase / 2-methoxy-6-polyprenyl-1,4-benzoquinol methylase: ubiE.
- 2-Polyprenyl-3-methyl-6-methoxy-1,4-benzoquinone <=> 2-Polyprenyl-3-methyl-5-hydroxy-6-methoxy-1,4-benzoquinone. 2-Polyprenyl-3-methyl-6-methoxy-1,4-benzoquinone + Reduced acceptor + Oxygen <=> 2-Polyprenyl-3-methyl-5-hydroxy-6-methoxy-1,4-benzoquinone + Acceptor + H2O (R08775, EC 1.14.13.-). Catalysed by 3-demethoxyubiquinol 3-hydroxylase: ubiF.
- D-Fructose 6-phosphate <=> D-Fructose 1,6-bisphosphate. ATP + D-Fructose 6-phosphate <=> ADP + D-Fructose 1,6-bisphosphate (R00756, EC 2.7.1.11). Catalysed by 6-phosphofructokinase 1: pfkA (BWG_3585); 6-phosphofructokinase 2: pfkB (BWG_1536).
- D-Fructose 1,6-bisphosphate <=> Glycerone phosphate + D-Glyceraldehyde 3-phosphate (R01068, EC 4.1.2.13). Catalysed by fructose-bisphosphate aldolase, class II: fbaA (BWG_2648); fructose-bisphosphate aldolase, class I: fbaB (BWG_1883).
- D-Glyceraldehyde 3-phosphate <=> Glycerone phosphate (R01015, EC 5.3.1.1). Catalysed by triosephosphate isomerase (TIM): tpiA (BWG_3588).
- D-Glyceraldehyde 3-phosphate <=> 3-Phospho-D-glyceroyl phosphate. D-Glyceraldehyde 3-phosphate + Orthophosphate + NAD+ <=> 3-Phospho-D-glyceroyl phosphate + NADH + H+ (R01061, EC 1.2.1.12). Catalysed by glyceraldehyde 3-phosphate dehydrogenase (phosphorylating): gapA (BWG_1592).
- D-Glyceraldehyde 3-phosphate + D-Fructose 6-phosphate <=> D-Erythrose 4-phosphate + D-Xylulose 5-phosphate. D-Fructose 6-phosphate + D-Glyceraldehyde 3-phosphate <=> D-Erythrose 4-phosphate + D-Xylulose 5-phosphate (R01067, EC 2.2.1.1). Catalysed by transketolase: tktB (BWG_2227), tktA (BWG_2657).
- D-Glyceraldehyde 3-phosphate + Sedoheptulose 7-phosphate <=> D-Xylulose 5-phosphate + D-Ribose 5-phosphate. Sedoheptulose 7-phosphate + D-Glyceraldehyde 3-phosphate <=> D-Ribose 5-phosphate + D-Xylulose 5-phosphate (R01641, EC 2.2.1.1). Catalysed by transketolase: tktB, tktA.
- D-Ribose 5-phosphate <=> 5-Phospho-alpha-D-ribose 1-diphosphate. ATP + D-Ribose 5-phosphate <=> AMP + 5-Phospho-alpha-D-ribose 1-diphosphate (R01049, EC 2.7.6.1). Catalysed by ribose-phosphate pyrophosphokinase: prs (BWG_1032).
- D-Ribose 5-phosphate <=> D-Ribulose 5-phosphate (R01056, EC 5.3.1.6). Catalysed by ribose 5-phosphate isomerase A: rpiA (BWG_2638); ribose 5-phosphate isomerase B: rpiB (BWG_3805).
- D-Glyceraldehyde 3-phosphate + Sedoheptulose 7-phosphate <=> D-Erythrose 4-phosphate + D-Fructose 6-phosphate. Sedoheptulose 7-phosphate + D-Glyceraldehyde 3-phosphate <=> D-Erythrose 4-phosphate + D-Fructose 6-phosphate (R08575, EC 2.2.1.2). Catalysed by transaldolase: talB (BWG_0008), talA (BWG_2226).
- D-Fructose 6-phosphate <=> D-Fructose 1,6-bisphosphate. D-Fructose 1,6-bisphosphate + H2O <=> D-Fructose 6-phosphate + Orthophosphate (R00762, EC 3.1.3.11). Catalysed by fructose-1,6-bisphosphatase II: yggF (BWG_2653), glpX (BWG_3594); fructose-1,6-bisphosphatase I: fbp (BWG_3941).
- 2-Oxoadipate <=> Glutaryl-CoA. 2-Oxoadipate + CoA + NAD+ <=> Glutaryl-CoA + CO2 + NADH + H+ (R01933, EC 1.2.1.-). Catalysed by dihydrolipoyl dehydrogenase: lpd; 2-oxoglutarate dehydrogenase E2 component (dihydrolipoamide succinyltransferase): sucB.
- Indole <=> L-Tryptophan. L-Serine + Indole <=> L-Tryptophan + H2O (R00674, EC 4.2.1.20). Catalysed by tryptophan synthase alpha chain: trpA; tryptophan synthase beta chain: trpB, BWG_3745.
- S-Adenosyl-L-methionine <=> S-Adenosylmethioninamine. S-Adenosyl-L-methionine + H+ <=> S-Adenosylmethioninamine + CO2 (R00178, EC 4.1.1.50). Catalysed by S-adenosylmethionine decarboxylase: speD (BWG_0113).
- Shikimate <=> 3-Dehydroshikimate. Shikimate + NAD+ <=> 3-Dehydroshikimate + NADH + H+ (R06847, EC 1.1.1.282). Catalysed by quinate/shikimate dehydrogenase: ydiB.
- L-Arginine <=> Agmatine. L-Arginine <=> Agmatine + CO2 (R00566, EC 4.1.1.19). Catalysed by arginine decarboxylase: adiA (BWG_3830); arginine decarboxylase: speA (BWG_2660).
- Agmatine <=> Putrescine. Agmatine + H2O <=> Putrescine + Urea (R01157, EC 3.5.3.11). Catalysed by agmatinase: speB (BWG_2659).
- Prephenate <=> 3-(4-Hydroxyphenyl)pyruvate. Prephenate + NAD+ <=> 3-(4-Hydroxyphenyl)pyruvate + CO2 + NADH + H+ (R01728, EC 1.3.1.12). Catalysed by chorismate mutase / prephenate dehydrogenase: tyrA.
- Isocitrate <=> Oxalosuccinate. Isocitrate + NADP+ <=> Oxalosuccinate + NADPH + H+ (R01899, EC 1.1.1.42). Catalysed by isocitrate dehydrogenase: icd (BWG_0984).
- Oxalosuccinate <=> 2-Oxoglutarate. Oxalosuccinate <=> 2-Oxoglutarate + CO2 (R00268, EC 1.1.1.42). Catalysed by isocitrate dehydrogenase: icd.
- (S)-Malate <=> Oxaloacetate. (S)-Malate + Quinone <=> Oxaloacetate + Hydroquinone (R00361, EC 1.1.5.4). Catalysed by malate dehydrogenase (quinone): mqo (BWG_1984).
- (S)-Malate <=> Fumarate. (S)-Malate <=> Fumarate + H2O (R01082, EC 4.2.1.2). Catalysed by fumarate hydratase D: ydhZ (BWG_1489); fumarate hydratase, class I: fumA (BWG_1427), fumB (BWG_3835); fumarate hydratase, class II: fumC (BWG_1426); fumarate hydratase E: yggD (BWG_2652).
- D-Glucose 1-phosphate <=> alpha-D-Glucose 6-phosphate (R00959, EC 5.4.2.2). Catalysed by phosphoglucomutase: pgm (BWG_0549).
- alpha-D-Glucose 6-phosphate <=> beta-D-Glucose 6-phosphate (R02739, EC 5.1.3.15, 5.3.1.9). Catalysed by glucose-6-phosphate 1-epimerase: yeaD (BWG_1593); glucose-6-phosphate isomerase: pgi (BWG_3681).
- beta-D-Glucose 6-phosphate <=> D-Glucono-1,5-lactone 6-phosphate. beta-D-Glucose 6-phosphate + NADP+ <=> D-Glucono-1,5-lactone 6-phosphate + NADPH + H+ (R02736, EC 1.1.1.363, 1.1.1.49). Catalysed by glucose-6-phosphate 1-dehydrogenase: zwf (BWG_1666).
- D-Glucono-1,5-lactone 6-phosphate <=> 6-Phospho-D-gluconate. D-Glucono-1,5-lactone 6-phosphate + H2O <=> 6-Phospho-D-gluconate (R02035, EC 3.1.1.31). Catalysed by 6-phosphogluconolactonase: pgl (BWG_0619).
- 6-Phospho-D-gluconate <=> D-Ribulose 5-phosphate. 6-Phospho-D-gluconate + NADP+ <=> D-Ribulose 5-phosphate + CO2 + NADPH + H+ (R01528, EC 1.1.1.44). Catalysed by 6-phosphogluconate dehydrogenase: gnd (BWG_1820).
- 6-Phospho-D-gluconate <=> D-Ribulose 5-phosphate. 6-Phospho-D-gluconate + NAD+ <=> D-Ribulose 5-phosphate + CO2 + NADH + H+ (R10221, EC 1.1.1.343). Catalysed by 6-phosphogluconate dehydrogenase: gnd.
- beta-D-Glucose 6-phosphate <=> D-Glucono-1,5-lactone 6-phosphate. beta-D-Glucose 6-phosphate + NAD+ <=> D-Glucono-1,5-lactone 6-phosphate + NADH + H+ (R10907, EC 1.1.1.363). Catalysed by glucose-6-phosphate 1-dehydrogenase: zwf.
- alpha-D-Glucose 6-phosphate <=> beta-D-Fructose 6-phosphate (R02740, EC 5.3.1.9). Catalysed by glucose-6-phosphate isomerase: pgi.
- alpha-D-Glucose 6-phosphate <=> D-Fructose 6-phosphate (R13199, EC 5.3.1.9). Catalysed by glucose-6-phosphate isomerase: pgi.
- D-Glucose 1-phosphate <=> D-Glucose 6-phosphate (R08639, EC 5.4.2.2). Catalysed by phosphoglucomutase: pgm.
- D-Glucose 6-phosphate <=> D-Glucose. ATP + D-Glucose <=> ADP + D-Glucose 6-phosphate (R00299, EC 2.7.1.2). Catalysed by glucokinase: glk (BWG_2156).
- D-Gluconic acid <=> 6-Phospho-D-gluconate. ATP + D-Gluconic acid <=> ADP + 6-Phospho-D-gluconate (R01737, EC 2.7.1.12). Catalysed by gluconokinase: gntK (BWG_3128), idnK (BWG_3974).
- D-Glucose <=> D-Glucono-1,5-lactone. D-Glucose + Ubiquinone <=> D-Glucono-1,5-lactone + Ubiquinol (R06620, EC 1.1.5.2). Catalysed by quinoprotein glucose dehydrogenase: gcd (BWG_0117).
- D-Glucose 6-phosphate <=> D-Fructose 6-phosphate (R00771, EC 5.3.1.9). Catalysed by glucose-6-phosphate isomerase: pgi.
- 1D-myo-Inositol 3-phosphate <=> myo-Inositol. 1D-myo-Inositol 3-phosphate + H2O <=> myo-Inositol + Orthophosphate (R01187, EC 3.1.3.25). Catalysed by myo-inositol-1(or 4)-monophosphatase: suhB (BWG_2297).
- Starch <=> D-Glucose 1-phosphate. Starch + Orthophosphate <=> Amylose + D-Glucose 1-phosphate (R02111, EC 2.4.1.1). Catalysed by glycogen phosphorylase: malP (BWG_3111), glgP (BWG_3120); 4-alpha-glucanotransferase: malQ (BWG_3110).
- Starch <=> Maltose + Dextrin. Starch <=> Dextrin + Maltose (R02112, EC 3.2.1.1). Catalysed by alpha-amylase: amyA (BWG_1736), malS (BWG_3261).
- Maltodextrin <=> Maltose. Maltodextrin + H2O <=> Maltose (R11262, EC 3.2.1.1). Catalysed by alpha-amylase: amyA, malS.
- alpha,alpha-Trehalose <=> D-Glucose. alpha,alpha-Trehalose + H2O <=> 2 D-Glucose (R00010, EC 3.2.1.28). Catalysed by alpha,alpha-trehalase: treA (BWG_1022), treF (BWG_3208).
- L-Homoserine <=> O-Succinyl-L-homoserine. Succinyl-CoA + L-Homoserine <=> CoA + O-Succinyl-L-homoserine (R01777, EC 2.3.1.46). Catalysed by homoserine O-succinyltransferase/O-acetyltransferase: metA (BWG_3669).
- O-Succinyl-L-homoserine <=> Succinate + L-Cystathionine. O-Succinyl-L-homoserine + L-Cysteine <=> L-Cystathionine + Succinate (R03260, EC 2.5.1.48). Catalysed by cystathionine gamma-synthase: metB (BWG_3608).
- Succinate <=> Succinyl-CoA. ATP + Succinate + CoA <=> ADP + Orthophosphate + Succinyl-CoA (R00405, EC 6.2.1.5). Catalysed by succinyl-CoA synthetase alpha subunit: sucD (BWG_0587); succinyl-CoA synthetase beta subunit: sucC (BWG_0586).
- Succinate <=> Fumarate. Quinone + Succinate <=> Hydroquinone + Fumarate (R02164, EC 1.3.5.1). Catalysed by succinate dehydrogenase flavoprotein subunit: sdhA (BWG_0582); succinate dehydrogenase iron-sulfur subunit: sdhB (BWG_0583); succinate dehydrogenase cytochrome b subunit: sdhC (BWG_0580); succinate dehydrogenase membrane anchor subunit: sdhD (BWG_0581); succinate dehydrogenase flavoprotein subunit: frdA (BWG_3869); succinate dehydrogenase iron-sulfur subunit: frdB (BWG_3868); succinate dehydrogenase subunit C: frdC (BWG_3867); succinate dehydrogenase subunit D: frdD (BWG_3866).
- L-Threonine <=> Glycine. L-Threonine <=> Glycine + Acetaldehyde (R00751, EC 4.1.2.48). Catalysed by threonine aldolase: ltaE (BWG_0723).
- L-Threonine <=> 2-Oxobutanoate. L-Threonine <=> 2-Oxobutanoate + Ammonia (R00996, EC 4.3.1.19). Catalysed by threonine dehydratase: tdcB, ilvA.
- Fe-coproporphyrin III <=> Coproporphyrin III. Fe-coproporphyrin III + 2 H+ <=> Coproporphyrin III + Fe2+ (R11329, EC 4.99.1.9). Catalysed by protoporphyrin/coproporphyrin ferrochelatase: hemH.
- Aminofructose 6-phosphate <=> Iminoerythrose 4-phosphate. Aminofructose 6-phosphate + D-Ribose 5-phosphate <=> Iminoerythrose 4-phosphate + Sedoheptulose 7-phosphate (R06590, EC 2.2.1.1). Catalysed by transketolase: tktB, tktA.
- Cadaverine <=> 5-Aminopentanal. Cadaverine + H2O + Oxygen <=> 5-Aminopentanal + Ammonia + Hydrogen peroxide (R06740, EC 1.4.3.21). Catalysed by primary-amine oxidase: tynA.
- AMP <=> ADP. ATP + AMP <=> 2 ADP (R00127, EC 2.7.4.3). Catalysed by adenylate kinase: adk (BWG_0355).
- IMP <=> 1-(5'-Phosphoribosyl)-5-formamido-4-imidazolecarboxamide. IMP + H2O <=> 1-(5'-Phosphoribosyl)-5-formamido-4-imidazolecarboxamide (R01127, EC 3.5.4.10). Catalysed by phosphoribosylaminoimidazolecarboxamide formyltransferase / IMP cyclohydrolase: purH (BWG_3666).
- IMP <=> Xanthosine 5'-phosphate. IMP + NAD+ + H2O <=> Xanthosine 5'-phosphate + NADH + H+ (R01130, EC 1.1.1.205). Catalysed by IMP dehydrogenase: guaB (BWG_2272).
- Xanthosine 5'-phosphate <=> Xanthine. Xanthosine 5'-phosphate + Diphosphate <=> Xanthine + 5-Phospho-alpha-D-ribose 1-diphosphate (R02142, EC 2.4.2.22, 2.4.2.8). Catalysed by hypoxanthine phosphoribosyltransferase: hpt (BWG_0118); xanthine phosphoribosyltransferase: gpt (BWG_0220).
- Xanthosine 5'-phosphate <=> Xanthosine. Xanthosine 5'-phosphate + H2O <=> Xanthosine + Orthophosphate (R02719, EC 3.1.3.5). Catalysed by 5'-nucleotidase: nagD (BWG_0535); 5'/3'-nucleotidase: surE (BWG_2480); 5'-nucleotidase / UDP-sugar diphosphatase: ushA (BWG_0361).
- Xanthosine <=> Xanthine. Xanthosine + Orthophosphate <=> Xanthine + alpha-D-Ribose 1-phosphate (R02297, EC 2.4.2.1). Catalysed by purine-nucleoside phosphorylase: xapA (BWG_2168); purine-nucleoside phosphorylase: deoD (BWG_4076); purine/pyrimidine-nucleoside phosphorylase: yaiE (BWG_0275).
- L-Asparagine <=> L-Aspartate. ATP + L-Aspartate + Ammonia <=> AMP + Diphosphate + L-Asparagine (R00483, EC 6.3.1.1). Catalysed by aspartate--ammonia ligase: asnA (BWG_3435).
- L-Asparagine <=> L-Aspartate. L-Asparagine + H2O <=> L-Aspartate + Ammonia (R00485, EC 3.5.1.1). Catalysed by L-asparaginase: ansA (BWG_1580), ansB (BWG_2679); L-asparaginase / beta-aspartyl-peptidase: iaaA (BWG_0681).
- Sulfate <=> Adenylyl sulfate. ATP + Sulfate <=> Diphosphate + Adenylyl sulfate (R00529, EC 2.7.7.4). Catalysed by sulfate adenylyltransferase subunit 1: cysN (BWG_2487); sulfate adenylyltransferase subunit 2: cysD (BWG_2488).
- L-Asparagine <=> L-Aspartate. ATP + L-Aspartate + L-Glutamine + H2O <=> AMP + Diphosphate + L-Asparagine + L-Glutamate (R00578, EC 6.3.5.4). Catalysed by asparagine synthase (glutamine-hydrolysing): asnB (BWG_0534).
- N-Acetylornithine <=> L-Ornithine. N-Acetylornithine + H2O <=> Acetate + L-Ornithine (R00669, EC 3.5.1.16). Catalysed by acetylornithine deacetylase: argE (BWG_3625).
- Ethanol <=> Acetaldehyde. Ethanol + NADP+ <=> Acetaldehyde + NADPH + H+ (R00746, EC 1.1.1.2). Catalysed by alcohol/geraniol dehydrogenase (NADP+): yjgB (BWG_3975).
- Ethanol <=> Acetaldehyde. Ethanol + NAD+ <=> Acetaldehyde + NADH + H+ (R00754, EC 1.1.1.1). Catalysed by S-(hydroxymethyl)glutathione dehydrogenase / alcohol dehydrogenase: frmA (BWG_0245); alcohol dehydrogenase: eutG (BWG_2215); acetaldehyde dehydrogenase / alcohol dehydrogenase: adhE (BWG_1066); alcohol dehydrogenase, propanol-preferring: adhP (BWG_1299); alcohol dehydrogenase: yiaY (BWG_3279).
- 5-Phosphoribosylamine <=> 5-Phospho-alpha-D-ribose 1-diphosphate. 5-Phosphoribosylamine + Diphosphate + L-Glutamate <=> L-Glutamine + 5-Phospho-alpha-D-ribose 1-diphosphate + H2O (R01072, EC 2.4.2.14). Catalysed by amidophosphoribosyltransferase: purF (BWG_2086).
- L-Leucine <=> 4-Methyl-2-oxopentanoate. L-Leucine + 2-Oxoglutarate <=> 4-Methyl-2-oxopentanoate + L-Glutamate (R01090, EC 2.6.1.42). Catalysed by branched-chain amino acid aminotransferase: ilvE.
- Phenyllactate <=> Phenylpyruvate. Phenyllactate + NAD+ <=> Phenylpyruvate + NADH + H+ (R01370, EC 1.1.1.237). Catalysed by hydroxycarboxylate dehydrogenase B: ybiC (BWG_0654).
- Phenyllactate <=> Phenylpyruvate. Phenyllactate + NADP+ <=> Phenylpyruvate + NADPH + H+ (R01371, EC 1.1.1.237). Catalysed by hydroxycarboxylate dehydrogenase B: ybiC.
- alpha-D-Glucose <=> beta-D-Glucose (R01602, EC 5.1.3.3). Catalysed by aldose 1-epimerase: galM (BWG_0608), yihR (BWG_3549).
- beta-D-Glucose <=> beta-D-Glucose 6-phosphate. ATP + beta-D-Glucose <=> ADP + beta-D-Glucose 6-phosphate (R01600, EC 2.7.1.2). Catalysed by glucokinase: glk.
- Apo-[acyl-carrier protein] <=> Acyl-carrier protein. CoA + Apo-[acyl-carrier protein] <=> Adenosine 3',5'-bisphosphate + Acyl-carrier protein (R01625, EC 2.7.8.7). Catalysed by holo-[acyl-carrier protein] synthase: acpS (BWG_2327); enterobactin synthetase component D / holo-[acyl-carrier protein] synthase: entD.
- alpha-D-Glucose <=> alpha-D-Glucose 6-phosphate. ATP + alpha-D-Glucose <=> ADP + alpha-D-Glucose 6-phosphate (R01786, EC 2.7.1.2). Catalysed by glucokinase: glk.
- (S)-3-Hydroxybutanoyl-CoA <=> Acetoacetyl-CoA. (S)-3-Hydroxybutanoyl-CoA + NAD+ <=> Acetoacetyl-CoA + NADH + H+ (R01975, EC 1.1.1.35). Catalysed by 3-hydroxyacyl-CoA dehydrogenase / enoyl-CoA hydratase / 3-hydroxybutyryl-CoA epimerase: fadJ (BWG_2113); 3-hydroxyacyl-CoA dehydrogenase / enoyl-CoA hydratase / 3-hydroxybutyryl-CoA epimerase / enoyl-CoA isomerase: fadB (BWG_3522).
- N-Acetylornithine <=> N-Acetyl-L-glutamate 5-semialdehyde. N-Acetylornithine + 2-Oxoglutarate <=> N-Acetyl-L-glutamate 5-semialdehyde + L-Glutamate (R02283, EC 2.6.1.11). Catalysed by acetylornithine/N-succinyldiaminopimelate aminotransferase: argD (BWG_3051).
- Bilirubin beta-diglucuronide <=> D-Urobilinogen. Bilirubin beta-diglucuronide + 2 H2O + 3 Reduced acceptor <=> D-Urobilinogen + 2 D-Glucuronate + 3 Acceptor (R04979, EC 3.2.1.31). Catalysed by beta-glucuronidase: uidA (BWG_1431).
- Prunasin <=> Mandelonitrile. Prunasin + H2O <=> Mandelonitrile + D-Glucose (R02558, EC 3.2.1.21). Catalysed by beta-glucosidase: bglX.
- Prunasin <=> Amygdalin. Prunasin + D-Glucose <=> Amygdalin + H2O (R02985, EC 3.2.1.21). Catalysed by beta-glucosidase: bglX.
- (S)-3-Hydroxybutanoyl-CoA <=> Crotonoyl-CoA. (S)-3-Hydroxybutanoyl-CoA <=> Crotonoyl-CoA + H2O (R03026, EC 4.2.1.17). Catalysed by enoyl-CoA hydratase: paaF (BWG_1222); 3-hydroxyacyl-CoA dehydrogenase / enoyl-CoA hydratase / 3-hydroxybutyryl-CoA epimerase: fadJ; 3-hydroxyacyl-CoA dehydrogenase / enoyl-CoA hydratase / 3-hydroxybutyryl-CoA epimerase / enoyl-CoA isomerase: fadB.
- (R)-3-(4-Hydroxyphenyl)lactate <=> 3-(4-Hydroxyphenyl)pyruvate. (R)-3-(4-Hydroxyphenyl)lactate + NAD+ <=> 3-(4-Hydroxyphenyl)pyruvate + NADH + H+ (R03337, EC 1.1.1.237). Catalysed by hydroxycarboxylate dehydrogenase B: ybiC.
- (R)-3-(4-Hydroxyphenyl)lactate <=> 3-(4-Hydroxyphenyl)pyruvate. (R)-3-(4-Hydroxyphenyl)lactate + NADP+ <=> 3-(4-Hydroxyphenyl)pyruvate + NADPH + H+ (R03339, EC 1.1.1.237). Catalysed by hydroxycarboxylate dehydrogenase B: ybiC.
- 5-Phosphoribosylamine <=> 5'-Phosphoribosylglycinamide. ATP + 5-Phosphoribosylamine + Glycine <=> ADP + Orthophosphate + 5'-Phosphoribosylglycinamide (R04144, EC 6.3.4.13). Catalysed by phosphoribosylamine---glycine ligase: purD (BWG_3665).
- 5'-Phosphoribosylglycinamide <=> 5'-Phosphoribosyl-N-formylglycinamide. 10-Formyltetrahydrofolate + 5'-Phosphoribosylglycinamide <=> Tetrahydrofolate + 5'-Phosphoribosyl-N-formylglycinamide (R04325, EC 2.1.2.2). Catalysed by phosphoribosylglycinamide formyltransferase 1: purN (BWG_2264).
- 5'-Phosphoribosyl-N-formylglycinamide <=> 2-(Formamido)-N1-(5'-phosphoribosyl)acetamidine. ATP + 5'-Phosphoribosyl-N-formylglycinamide + L-Glutamine + H2O <=> ADP + Orthophosphate + 2-(Formamido)-N1-(5'-phosphoribosyl)acetamidine + L-Glutamate (R04463, EC 6.3.5.3). Catalysed by phosphoribosylformylglycinamidine synthase: purL (BWG_2321).
- 2-(Formamido)-N1-(5'-phosphoribosyl)acetamidine <=> Aminoimidazole ribotide. ATP + 2-(Formamido)-N1-(5'-phosphoribosyl)acetamidine <=> ADP + Orthophosphate + Aminoimidazole ribotide (R04208, EC 6.3.3.1). Catalysed by phosphoribosylformylglycinamidine cyclo-ligase: purM (BWG_2263).
- Aminoimidazole ribotide <=> 5-Carboxyamino-1-(5-phospho-D-ribosyl)imidazole. ATP + Aminoimidazole ribotide + HCO3- <=> ADP + Orthophosphate + 5-Carboxyamino-1-(5-phospho-D-ribosyl)imidazole (R07404, EC 6.3.4.18). Catalysed by 5-(carboxyamino)imidazole ribonucleotide synthase: purK (BWG_0397).
- 5-Carboxyamino-1-(5-phospho-D-ribosyl)imidazole <=> 1-(5-Phospho-D-ribosyl)-5-amino-4-imidazolecarboxylate (R07405, EC 5.4.99.18). Catalysed by 5-(carboxyamino)imidazole ribonucleotide mutase: purE (BWG_0398).
- 1-(5-Phospho-D-ribosyl)-5-amino-4-imidazolecarboxylate <=> 1-(5'-Phosphoribosyl)-5-amino-4-(N-succinocarboxamide)-imidazole. ATP + 1-(5-Phospho-D-ribosyl)-5-amino-4-imidazolecarboxylate + L-Aspartate <=> ADP + Orthophosphate + 1-(5'-Phosphoribosyl)-5-amino-4-(N-succinocarboxamide)-imidazole (R04591, EC 6.3.2.6). Catalysed by phosphoribosylaminoimidazole-succinocarboxamide synthase: purC (BWG_2240).
- 1-(5'-Phosphoribosyl)-5-amino-4-(N-succinocarboxamide)-imidazole <=> 1-(5'-Phosphoribosyl)-5-amino-4-imidazolecarboxamide. 1-(5'-Phosphoribosyl)-5-amino-4-(N-succinocarboxamide)-imidazole <=> Fumarate + 1-(5'-Phosphoribosyl)-5-amino-4-imidazolecarboxamide (R04559, EC 4.3.2.2). Catalysed by adenylosuccinate lyase: purB (BWG_0979).
- 1-(5'-Phosphoribosyl)-5-amino-4-imidazolecarboxamide <=> 1-(5'-Phosphoribosyl)-5-formamido-4-imidazolecarboxamide. 10-Formyltetrahydrofolate + 1-(5'-Phosphoribosyl)-5-amino-4-imidazolecarboxamide <=> Tetrahydrofolate + 1-(5'-Phosphoribosyl)-5-formamido-4-imidazolecarboxamide (R04560, EC 2.1.2.3). Catalysed by phosphoribosylaminoimidazolecarboxamide formyltransferase / IMP cyclohydrolase: purH.
- 5'-Phosphoribosylglycinamide <=> 5'-Phosphoribosyl-N-formylglycinamide. Formate + ATP + 5'-Phosphoribosylglycinamide <=> ADP + Orthophosphate + 5'-Phosphoribosyl-N-formylglycinamide (R06974, EC 6.3.1.21). Catalysed by phosphoribosylglycinamide formyltransferase 2: purT (BWG_1663).
- (2S,3S)-3-Hydroxy-2-methylbutanoyl-CoA <=> 2-Methylacetoacetyl-CoA. (2S,3S)-3-Hydroxy-2-methylbutanoyl-CoA + NAD+ <=> 2-Methylacetoacetyl-CoA + NADH + H+ (R04203, EC 1.1.1.35). Catalysed by 3-hydroxyacyl-CoA dehydrogenase / enoyl-CoA hydratase / 3-hydroxybutyryl-CoA epimerase: fadJ; 3-hydroxyacyl-CoA dehydrogenase / enoyl-CoA hydratase / 3-hydroxybutyryl-CoA epimerase / enoyl-CoA isomerase: fadB.
- (2S,3S)-3-Hydroxy-2-methylbutanoyl-CoA <=> 2-Methylbut-2-enoyl-CoA. (2S,3S)-3-Hydroxy-2-methylbutanoyl-CoA <=> 2-Methylbut-2-enoyl-CoA + H2O (R04204, EC 4.2.1.17). Catalysed by enoyl-CoA hydratase: paaF; 3-hydroxyacyl-CoA dehydrogenase / enoyl-CoA hydratase / 3-hydroxybutyryl-CoA epimerase: fadJ; 3-hydroxyacyl-CoA dehydrogenase / enoyl-CoA hydratase / 3-hydroxybutyryl-CoA epimerase / enoyl-CoA isomerase: fadB.
- 2-Octaprenyl-6-methoxy-1,4-benzoquinone <=> 2-Octaprenyl-3-methyl-6-methoxy-1,4-benzoquinone. 2-Octaprenyl-6-methoxy-1,4-benzoquinone + S-Adenosyl-L-methionine <=> 2-Octaprenyl-3-methyl-6-methoxy-1,4-benzoquinone + S-Adenosyl-L-homocysteine (R04990). Catalysed by demethylmenaquinone methyltransferase / 2-methoxy-6-polyprenyl-1,4-benzoquinol methylase: ubiE.
- 2-Octaprenyl-3-methyl-5-hydroxy-6-methoxy-1,4-benzoquinone <=> Ubiquinone-8. 2-Octaprenyl-3-methyl-5-hydroxy-6-methoxy-1,4-benzoquinone + S-Adenosyl-L-methionine <=> Ubiquinone-8 + S-Adenosyl-L-homocysteine (R05614, EC 2.1.1.64). Catalysed by 2-polyprenyl-6-hydroxyphenyl methylase / 3-demethylubiquinone-9 3-methyltransferase: ubiG.
- Links Sinigrin and Sinigrin-6-phosphate. Sinigrin + Protein N(pi)-phospho-L-histidine <=> Sinigrin-6-phosphate + Protein histidine (R13791, EC 2.7.1.-). Catalysed by beta-glucoside PTS system EIICBA component: bglF (BWG_3413).
- UDP-glucose <=> D-Glucose 1-phosphate. UTP + D-Glucose 1-phosphate <=> Diphosphate + UDP-glucose (R00289, EC 2.7.7.9). Catalysed by UTP--glucose-1-phosphate uridylyltransferase: galU (BWG_1063), galF (BWG_1832).
- D-Fructose <=> D-Fructose 6-phosphate. ATP + D-Fructose <=> ADP + D-Fructose 6-phosphate (R00760, EC 2.7.1.4). Catalysed by fructokinase: mak (BWG_0277).
- Sucrose <=> D-Fructose. Sucrose + H2O <=> D-Fructose + D-Glucose (R00801, EC 3.2.1.20). Catalysed by alpha-glucosidase: malZ (BWG_0285).
- UDP-glucose <=> alpha,alpha'-Trehalose 6-phosphate. UDP-glucose + alpha-D-Glucose 6-phosphate <=> UDP + alpha,alpha'-Trehalose 6-phosphate (R02737, EC 2.4.1.15). Catalysed by trehalose 6-phosphate synthase: otsA (BWG_1709).
- alpha,alpha'-Trehalose 6-phosphate <=> alpha,alpha-Trehalose. alpha,alpha'-Trehalose 6-phosphate + H2O <=> alpha,alpha-Trehalose + Orthophosphate (R02778, EC 3.1.3.12). Catalysed by trehalose 6-phosphate phosphatase: otsB (BWG_1710).
- Enzyme N6-(dihydrolipoyl)lysine + NAD+ <=> Enzyme N6-(lipoyl)lysine + NADH + H+ (R07618, EC 1.8.1.4). Catalysed by dihydrolipoyl dehydrogenase: lpd.
- Sinigrin-6-phosphate + H2O <=> Allyl isothiocyanate + Sulfate + D-Glucose 6-phosphate (R13792, EC 3.2.1.86). Catalysed by 6-phospho-beta-glucosidase: ascB (BWG_2452), bglA (BWG_2626), bglB (BWG_3412).

## Other genes on the map
- glpE (BWG_3118): thiosulfate:cyanide sulfurtransferase (rhodanese) [K02439; EC 2.8.1.1]
- plsX (BWG_0938): fatty acid/phospholipid synthesis protein [K03621; EC 2.3.1.274]
- yhbT (BWG_2861): predicted lipid carrier protein [K24843]

Name of this pathway: Biosynthesis of secondary metabolites - Escherichia coli K-12 BW2952
KEGG pathway ebw01110

## Modules complete in this genome
- Valine/isoleucine biosynthesis, pyruvate => valine / 2-oxobutanoate => isoleucine (M00019)
- Cysteine biosynthesis, serine => cysteine (M00021)
- Shikimate pathway, phosphoenolpyruvate + erythrose-4P => chorismate (M00022)
- Tryptophan biosynthesis, chorismate => tryptophan (M00023)
- Phenylalanine biosynthesis, chorismate => phenylpyruvate => phenylalanine (M00024)
- Riboflavin biosynthesis, plants and bacteria, GTP => riboflavin/FMN/FAD (M00125)
- C10-C20 isoprenoid biosynthesis, bacteria (M00364)
- Histidine biosynthesis, PRPP => histidine (M00026)
- Glyoxylate cycle (M00012)
- Menaquinone biosynthesis, chorismate (+ polyprenyl-PP) => menaquinol (M00116)
- Ubiquinone biosynthesis, prokaryotes, chorismate (+ polyprenyl-PP) => ubiquinol (M00117)
- Pantothenate biosynthesis, valine/L-aspartate => pantothenate (M00119)
- Threonine biosynthesis, aspartate => homoserine => threonine (M00018)
- Heme biosynthesis, plants and bacteria, glutamate => heme (M00121)
- C5 isoprenoid biosynthesis, non-mevalonate pathway (M00096)
- Leucine biosynthesis, 2-oxoisovalerate => 2-oxoisocaproate (M00432)
- Siroheme biosynthesis, glutamyl-tRNA => siroheme (M00846)
- dTDP-L-Rha biosynthesis, Glc-1P => dTDP-L-Rha (M00793)
- Ubiquinone biosynthesis, O2-independent, prokaryotes, chorismate (+ polyprenyl-PP) => ubiquinol (M00989)
